One subsystem of 2016_01_26_model (marichards/methanococcus), a genome-scale metabolic model of an organism or community that the file does not name: 10 reactions and 1 gene.

1. FACOAL150(ISO), EC 6.2.1.3
   H+ + CoA + ATP + fa3 → PPi + AMP + fa3coa  (cytosol)
   Genes: mmp0566

2. FACOAL160(ISO), EC 6.2.1.3
   H+ + CoA + ATP + fa6 → PPi + AMP + fa6coa  (cytosol)
   Genes: mmp0566

3. FACOAL170(ISO), EC 6.2.1.3
   H+ + CoA + ATP + fa11 → PPi + AMP + fa11coa  (cytosol)
   Genes: mmp0566

4. fatty-acid--CoA ligase (octadecanoate), EC 6.2.1.3
   H+ + CoA + ATP + ocdca → PPi + AMP + strcoa  (cytosol)
   Genes: mmp0566

5. FACOAL140(ISO), EC 6.2.1.3
   H+ + CoA + ATP + fa1 → PPi + AMP + fa1coa  (cytosol)
   Genes: mmp0566

6. FACOAL150(anteiso), EC 6.2.1.3
   H+ + CoA + ATP + fa4 → PPi + AMP + fa4coa  (cytosol)
   Genes: mmp0566

7. FACOAL170(anteiso), EC 6.2.1.3
   H+ + CoA + ATP + fa12 → PPi + AMP + fa12coa  (cytosol)
   Genes: mmp0566

8. fatty-acid--CoA ligase (tetradecanoate), EC 6.2.1.3
   H+ + CoA + ATP + Myristic acid → PPi + AMP + Myristoyl-CoA  (cytosol)
   Genes: mmp0566

9. fatty-acid--CoA ligase (octadecenoate), EC 6.2.1.3
   H+ + CoA + ATP + octadecenoate → PPi + AMP + Octadecenoyl-CoA  (cytosol)
   Genes: mmp0566

10. fatty-acid--CoA ligase (hexadecenoate), peroxisomal, EC 6.2.1.3
   H+ + CoA + ATP + hexadecenoate → PPi + AMP + Hexadecenoyl-CoA  (cytosol)
   Genes: mmp0566

Subsystem: Unsaturated Fatty Acid Biosynthesis; Biotin Biosynthesis